One subsystem of Escherichia coli str. K-12 substr. MG1655 (brsynth/rpExtractSink), a genome-scale metabolic model of Escherichia coli K-12: 6 reactions and 8 genes.
The model file names no subsystems; reactions are grouped by the subsystem or pathway that their identifiers have in BiGG, VMH, KEGG or MetaCyc, so a group may be only a fragment of its pathway.

1. R29CE564, EC 1.1.1.299, 1.1.1.37
   H(+) + NADH + oxaloacetate <=> NAD(+) + (S)-malate  (cytoplasm)
   Genes: MDH_ECOLI

2. R95BAE1CE, EC 1.2.1.12, 1.2.1.59
   H(+) + NADH + 3-phospho-D-glyceroyl phosphate <=> D-glyceraldehyde 3-phosphate + NAD(+) + phosphate  (cytoplasm)
   Genes: G3P1_ECOLI

3. R9FED80B1, EC 5.3.1.1
   D-glyceraldehyde 3-phosphate <=> dihydroxyacetone phosphate  (cytoplasm)
   Genes: TPIS_ECOLI

4. R435A649E, EC 5.4.2.11, 5.4.2.12
   3-phospho-D-glycerate <=> 2-phospho-D-glycerate  (cytoplasm)
   Genes: GPMA_ECOLI or GPMB_ECOLI or GPMI_ECOLI

5. RD3DAA704, EC 4.2.1.11
   2-phospho-D-glycerate <=> H2O + phosphoenolpyruvate  (cytoplasm)
   Genes: ENO_ECOLI

6. RFDE90BF1, EC 2.7.2.3
   3-phospho-D-glycerate + ATP <=> 3-phospho-D-glyceroyl phosphate + ADP  (cytoplasm)
   Genes: PGK_ECOLI

Subsystem: metacyc:gluconeogenesis III